# Fructose and mannose metabolism - Bifidobacterium longum subsp. longum BBMN68
KEGG pathway blb00051
Organism: Bifidobacterium longum subsp. longum BBMN68 (Prokaryotes > Bacteria > Actinomycetota > Bifidobacterium)
The steps and any description are KEGG's general ones. This genome's genes are matched to them by orthology.
Class: Metabolism > Carbohydrate metabolism

[Reactions]
D-Fructose => D-Fructose 6-phosphate. ATP + D-Fructose <=> ADP + D-Fructose 6-phosphate (R00760, EC 2.7.1.4). Catalysed by fructokinase: kdgK (BBMN68_230).
D-Fructose 1,6-bisphosphate <=> D-Glyceraldehyde 3-phosphate. D-Fructose 1,6-bisphosphate <=> Glycerone phosphate + D-Glyceraldehyde 3-phosphate (R01068, EC 4.1.2.13). Catalysed by fructose-bisphosphate aldolase, class II: fba (BBMN68_1277).
D-Glyceraldehyde 3-phosphate <=> Glycerone phosphate (R01015, EC 5.3.1.1). Catalysed by triosephosphate isomerase (TIM): tpiA (BBMN68_400).
D-Fructose 1-phosphate <=> Glycerone phosphate + D-Glyceraldehyde (R02568, EC 4.1.2.13). Catalysed by fructose-bisphosphate aldolase, class II: fba.
alpha-D-Glucose <=> D-Fructose (R00878, EC 5.3.1.5). Catalysed by xylose isomerase: xylA (BBMN68_1736).
